skm_prot (Jeanne-Got/conquests): Glycine, serine and threonine metabolism
Organism: an organism or community that the file does not name
4 reactions and 4 genes.
The model file names no subsystems; reactions are grouped by the subsystem or pathway that their identifiers have in BiGG, VMH, KEGG or MetaCyc, so a group may be only a fragment of its pathway.

- glycine + proton + succinyl-CoA(5-) => 5-aminolevulinic acid + carbon dioxide + coenzyme A(4-) in the mitochondrion. 5-aminolevulinate synthase (EC 2.3.1.37), encoded by HGNC:396 or HGNC:397 or HGNC:4188.
- glycine + water + dioxygen => glyoxylate + hydrogen peroxide + ammonium in the peroxisome. glycine oxidase, perixosomal (EC 1.4.3.19, 1.4.3.3), no gene assigned.
- 2-oxobutanoate + coenzyme A(4-) + NAD(1-) => carbon dioxide + NADH(2-) + propionyl-CoA(4-) in the cytoplasm. 2-Oxobutanoate dehydrogenase, cytosolic, no gene assigned.
- pyruvate + L-serine => L-alanine + 3-hydroxypyruvate in the peroxisome. serine-pyruvate aminotransferase (irreversible), peroxisomal (EC 2.6.1.51), encoded by HGNC:341.